Cardiolipin Biosynthesis CL(12:0/i-15:0/i-17:0/i-18:0) (SMP0268479)

Organism: Mus musculus
Category: Metabolite Pathway / Metabolic

Summary:
Cardiolipin (CL) is an important component of the inner mitochondrial membrane where it constitutes about 20% of the total lipid composition. It is essential for the optimal function of numerous enzymes that are involved in mitochondrial energy metabolism (Wikipedia). Cardiolipin biosynthesis occurs mainly in the mitochondria, but there also exists an alternative synthesis route for CDP-diacylglycerol that takes place in the endoplasmic reticulum. This second route may supplement this pathway. All membrane-localized enzymes are coloured dark green in the image. First, dihydroxyacetone phosphate (or glycerone phosphate) from glycolysis is used by the cytosolic enzyme glycerol-3-phosphate dehydrogenase [NAD(+)] to synthesize sn-glycerol 3-phosphate. Second, the mitochondrial outer membrane enzyme glycerol-3-phosphate acyltransferase esterifies an acyl-group to the sn-1 position of sn-glycerol 3-phosphate to form 1-acyl-sn-glycerol 3-phosphate (lysophosphatidic acid or LPA). Third, the enzyme 1-acyl-sn-glycerol-3-phosphate acyltransferase converts LPA into phosphatidic acid (PA or 1,2-diacyl-sn-glycerol 3-phosphate) by esterifying an acyl-group to the sn-2 position of the glycerol backbone. PA is then transferred to the inner mitochondrial membrane to continue cardiolipin synthesis. Fourth, magnesium-dependent phosphatidate cytidylyltransferase catalyzes the conversion of PA into CDP-diacylglycerol. Fifth, CDP-diacylglycerol--glycerol-3-phosphate 3-phosphatidyltransferase synthesizes phosphatidylglycerophosphate (PGP). Sixth, phosphatidylglycerophosphatase and protein-tyrosine phosphatase dephosphorylates PGP to form phosphatidylglycerol (PG). Last, cardiolipin synthase catalyzes the synthesis of cardiolipin by transferring a phosphatidyl group from a second CDP-diacylglycerol to PG. It requires a divalent metal cation cofactor.

References:
PMID 3027100, PMID 3755721, PMID 3015943, PMID 1721057, PMID 16682971, PMID 16141072